One subsystem of 997 (emmaatlls/git_repository_emma), a genome-scale metabolic model of an organism or community that the file does not name: 128 reactions and 117 genes.
The model file names no subsystems; reactions are grouped by the subsystem or pathway that their identifiers have in BiGG, VMH, KEGG or MetaCyc, so a group may be only a fragment of its pathway.

reaction | equation | compartment | EC | gene rule | PMID
2 Phosphoglycolate transport inout via proton symport | 2-Phosphoglycolate [extracellular space] + H+ [extracellular space] ⇌ 2-Phosphoglycolate [cytosol] + H+ [cytosol] | several | - | - | -
5 Methylthio D ribose transport inout via proton symport | 5-Methylthio-D-ribose [extracellular space] + H+ [extracellular space] → 5-Methylthio-D-ribose [cytosol] + H+ [cytosol] | several | - | - | -
N-Acetyl-D-glucosamine transport via PEP:Pyr PTS | N-Acetyl-D-glucosamine [extracellular space] + Phosphoenolpyruvate [cytosol] → N-Acetyl-D-glucosamine 6-phosphate [cytosol] + Pyruvate [cytosol] | several | - | HOBPFJ_02670 or HOBPFJ_03494 | -
Galactose transport via PTS | D-Galactose [extracellular space] + Phosphoenolpyruvate [cytosol] ⇌ D-Galactose 6-phosphate [cytosol] + Pyruvate [cytosol] | several | - | HOBPFJ_03494 | -
Adenosine transport in via proton symport | Adenosine [extracellular space] + H+ [extracellular space] → Adenosine [cytosol] + H+ [cytosol] | several | - | HOBPFJ_02164 | -
L-alanine transport via ABC system | L-Alanine [extracellular space] + ATP [cytosol] + H2O [cytosol] → ADP [cytosol] + L-Alanine [cytosol] + H+ [cytosol] + Phosphate [cytosol] | several | - | HOBPFJ_00168 or HOBPFJ_01310 or HOBPFJ_01411 or HOBPFJ_04165 or (HOBPFJ_01732 and HOBPFJ_01735) | -
Arbutin transport via PEPPyr PTS | Arbutin [extracellular space] + Phosphoenolpyruvate [cytosol] → Arbutin 6-phosphate [cytosol] + Pyruvate [cytosol] | several | - | HOBPFJ_03494 | -
L-arabinose transport via proton symport | L-Arabinose [extracellular space] + H+ [extracellular space] → L-Arabinose [cytosol] + H+ [cytosol] | several | - | HOBPFJ_02479 | -
L-ascorbate transport via PEP:Pyr PTS | L-Ascorbate [extracellular space] + Phosphoenolpyruvate [cytosol] → L-ascorbate-6-phosphate [cytosol] + Pyruvate [cytosol] | several | - | HOBPFJ_03494 | -
L-aspartate transport via ABC system | L-Aspartate [extracellular space] + ATP [cytosol] + H2O [cytosol] → ADP [cytosol] + L-Aspartate [cytosol] + H+ [cytosol] + Phosphate [cytosol] | several | 3.6.3.21 | HOBPFJ_00168 or HOBPFJ_01310 or HOBPFJ_01411 or HOBPFJ_04165 or HOBPFJ_04166 or (HOBPFJ_03572 and HOBPFJ_04165) | -
Beta Alanine transport in via proton symport | Beta-Alanine [extracellular space] + H+ [extracellular space] → Beta-Alanine [cytosol] + H+ [cytosol] | several | - | HOBPFJ_00091 | -
Butanesulfonate transport via ABC system | ATP [cytosol] + Butanesulfonate [extracellular space] + H2O [cytosol] → ADP [cytosol] + Butanesulfonate [cytosol] + H+ [cytosol] + Phosphate [cytosol] | several | - | HOBPFJ_00218 | -
MNXR1163 | ATP [cytosol] + Chsterol c [extracellular space] + H2O [cytosol] → ADP [cytosol] + Chsterol c [cytosol] + H+ [cytosol] + Phosphate [cytosol] | several | - | - | -
Citrate transport in via Mn complex | Citrate [extracellular space] + H+ [extracellular space] + Manganese [extracellular space] → Citrate [cytosol] + H+ [cytosol] + Manganese [cytosol] | several | - | HOBPFJ_02012 | -
Citrate transport in via Ni complex | Citrate [extracellular space] + H+ [extracellular space] + Nickel [extracellular space] → Citrate [cytosol] + H+ [cytosol] + Nickel [cytosol] | several | - | HOBPFJ_02012 | -
Citrate transport in via Zn complex | Citrate [extracellular space] + H+ [extracellular space] + Zinc [extracellular space] → Citrate [cytosol] + H+ [cytosol] + Zinc [cytosol] | several | - | HOBPFJ_02012 | -
Cytosine transport in via proton symport | Cytosine [extracellular space] + H+ [extracellular space] → Cytosine [cytosol] + H+ [cytosol] | several | - | HOBPFJ_02164 or HOBPFJ_04148 or HOBPFJ_04296 | -
L-cysteine transport via ABC system | ATP [cytosol] + L-Cysteine [extracellular space] + H2O [cytosol] → ADP [cytosol] + L-Cysteine [cytosol] + H+ [cytosol] + Phosphate [cytosol] | several | 3.6.3.21 | HOBPFJ_00168 or HOBPFJ_01310 or HOBPFJ_01411 or HOBPFJ_04165 or (HOBPFJ_03572 and HOBPFJ_03744 and HOBPFJ_05503) | -
Dipeptide transport via ABC system  ala asp | Ala L asp L [extracellular space] + ATP [cytosol] + H2O [cytosol] → ADP [cytosol] + Ala L asp L [cytosol] + H+ [cytosol] + Phosphate [cytosol] | several | - | HOBPFJ_01431 and HOBPFJ_05374 | -
Dipeptide transport via ABC system  gly glu | ATP [cytosol] + Gly glu L [extracellular space] + H2O [cytosol] → ADP [cytosol] + Gly glu L [cytosol] + H+ [cytosol] + Phosphate [cytosol] | several | - | HOBPFJ_01431 and HOBPFJ_05374 | -
Dipeptide transport via ABC system  met ala | ATP [cytosol] + H2O [cytosol] + Met L ala L C8H16N2O3S [extracellular space] → ADP [cytosol] + H+ [cytosol] + Met L ala L C8H16N2O3S [cytosol] + Phosphate [cytosol] | several | - | HOBPFJ_01431 and HOBPFJ_05374 | -
Dipeptide transport via ABC system  gly asp | ATP [cytosol] + Gly asp L [extracellular space] + H2O [cytosol] → ADP [cytosol] + Gly asp L [cytosol] + H+ [cytosol] + Phosphate [cytosol] | several | - | HOBPFJ_01431 and HOBPFJ_05374 | -
Dipeptide transport via ABC system  gly pro L | ATP [cytosol] + Gly pro L C7H12N2O3 [extracellular space] + H2O [cytosol] → ADP [cytosol] + Gly pro L C7H12N2O3 [cytosol] + H+ [cytosol] + Phosphate [cytosol] | several | - | HOBPFJ_01431 and HOBPFJ_05374 | -
Dipeptide transport via ABC system  cgly | ATP [cytosol] + Cys Gly [extracellular space] + H2O [cytosol] → ADP [cytosol] + Cys Gly [cytosol] + H+ [cytosol] + Phosphate [cytosol] | several | - | HOBPFJ_01431 and HOBPFJ_05374 | -
Dipeptide transport via ABC system  ala glu | Ala L glu L [extracellular space] + ATP [cytosol] + H2O [cytosol] → ADP [cytosol] + Ala L glu L [cytosol] + H+ [cytosol] + Phosphate [cytosol] | several | - | HOBPFJ_01431 and HOBPFJ_05374 | -
Dipeptide transport via ABC system  gly asn | ATP [cytosol] + Gly asn L [extracellular space] + H2O [cytosol] → ADP [cytosol] + Gly asn L [cytosol] + H+ [cytosol] + Phosphate [cytosol] | several | - | HOBPFJ_01431 and HOBPFJ_05374 | -
Ethanesulfonate transport via ABC system | ATP [cytosol] + Ethanesulfonate [extracellular space] + H2O [cytosol] → ADP [cytosol] + Ethanesulfonate [cytosol] + H+ [cytosol] + Phosphate [cytosol] | several | - | HOBPFJ_00218 | -
Iron (II) transport via ABC system | ATP [cytosol] + Fe2+ [extracellular space] + H2O [cytosol] → ADP [cytosol] + Fe2+ [cytosol] + H+ [cytosol] + Phosphate [cytosol] | several | - | HOBPFJ_02724 or HOBPFJ_04824 or HOBPFJ_04849 | -
Iron (III) transport via ABC system | ATP [cytosol] + Iron (Fe3+) [extracellular space] + H2O [cytosol] → ADP [cytosol] + Iron (Fe3+) [cytosol] + H+ [cytosol] + Phosphate [cytosol] | several | 3.6.3.30 | HOBPFJ_01505 | -
Ferric iron uptake, plasma membrane | Iron (Fe3+) [extracellular space] ⇌ Iron (Fe3+) [cytosol] | several | - | HOBPFJ_00825 or (HOBPFJ_00827 and HOBPFJ_03583) | -
D-fructose transport via PEP:Pyr PTS | D-Fructose [extracellular space] + Phosphoenolpyruvate [cytosol] → D-Fructose 1-phosphate [cytosol] + Pyruvate [cytosol] | several | - | HOBPFJ_04678 or (HOBPFJ_03494 and HOBPFJ_04678) | -
D-fructose transport in via proton symport (periplasm) | D-Fructose [periplasm] + H+ [periplasm] → D-Fructose [cytosol] + H+ [cytosol] | several | - | HOBPFJ_02479 | -
Galactitol transport via PEP:Pyr PTS | Galactitol [extracellular space] + Phosphoenolpyruvate [cytosol] → Galactitol 1-phosphate [cytosol] + Pyruvate [cytosol] | several | - | HOBPFJ_03494 | -
D-galacturonate transport via proton symport, reversible | D-Galacturonate [extracellular space] + H+ [extracellular space] → D-Galacturonate [cytosol] + H+ [cytosol] | several | - | HOBPFJ_01169 or HOBPFJ_01275 | -
D-galactose transport via ABC system | ATP [cytosol] + D-Galactose [extracellular space] + H2O [cytosol] → ADP [cytosol] + D-Galactose [cytosol] + H+ [cytosol] + Phosphate [cytosol] | several | 3.6.3.17 | HOBPFJ_01590 | -
D galactose transport in via proton symport | D-Galactose [extracellular space] + H+ [extracellular space] → D-Galactose [cytosol] + H+ [cytosol] | several | - | HOBPFJ_02479 | -
D-glucosamine transport via PEP:Pyr PTS | D-Glucosamine [extracellular space] + Phosphoenolpyruvate [cytosol] → D-Glucosamine 6-phosphate [cytosol] + Pyruvate [cytosol] | several | - | HOBPFJ_02670 or HOBPFJ_03494 | -
D-glucuronate transport via proton symport, reversible | D-Glucuronate [extracellular space] + H+ [extracellular space] → D-Glucuronate [cytosol] + H+ [cytosol] | several | - | HOBPFJ_01169 or HOBPFJ_01275 | -
D-glucose transport via ABC system | ATP [cytosol] + D-Glucose [extracellular space] + H2O [cytosol] → ADP [cytosol] + D-Glucose [cytosol] + H+ [cytosol] + Phosphate [cytosol] | several | 3.6.3.17 | (HOBPFJ_00531 and HOBPFJ_00533) or (HOBPFJ_00569 and HOBPFJ_00751) | -
D-glucose transport via PEP:Pyr PTS | D-Glucose [extracellular space] + Phosphoenolpyruvate [cytosol] → D-Glucose 6-phosphate [cytosol] + Pyruvate [cytosol] | several | - | HOBPFJ_03494 | -
L-glutamine transport via ABC system | ATP [cytosol] + L-Glutamine [extracellular space] + H2O [cytosol] → ADP [cytosol] + L-Glutamine [cytosol] + H+ [cytosol] + Phosphate [cytosol] | several | 3.6.3.21 | HOBPFJ_00168 or HOBPFJ_01310 or HOBPFJ_01411 or HOBPFJ_03127 or HOBPFJ_03569 or HOBPFJ_04165 or (HOBPFJ_00168 and HOBPFJ_01413) or (HOBPFJ_04165 and HOBPFJ_04166) | -
L-glutamate transport via ABC system | ATP [cytosol] + L-Glutamate [extracellular space] + H2O [cytosol] → ADP [cytosol] + L-Glutamate [cytosol] + H+ [cytosol] + Phosphate [cytosol] | several | 3.6.3.21 | HOBPFJ_00168 or HOBPFJ_01310 or HOBPFJ_01411 or HOBPFJ_04165 or HOBPFJ_04166 or (HOBPFJ_00168 and HOBPFJ_03744) or (HOBPFJ_03572 and HOBPFJ_04165) | -
Na+/glutamate symport | L-Glutamate [extracellular space] + Sodium [extracellular space] → L-Glutamate [cytosol] + Sodium [cytosol] | several | - | HOBPFJ_03474 | -
Glycine betaine transport via ABC system | ATP [cytosol] + Glycine betaine [extracellular space] + H2O [cytosol] → ADP [cytosol] + Glycine betaine [cytosol] + H+ [cytosol] + Phosphate [cytosol] | several | - | HOBPFJ_05254 or (HOBPFJ_04150 and HOBPFJ_04151) or (HOBPFJ_01029 and HOBPFJ_04150 and HOBPFJ_04151) | -
Sn-Glycerol 3-phosphate transport via ABC system | ATP [cytosol] + Glycerol 3-phosphate [extracellular space] + H2O [cytosol] → ADP [cytosol] + Glycerol 3-phosphate [cytosol] + H+ [cytosol] + Phosphate [cytosol] | several | 3.6.3.20 | HOBPFJ_00750 or HOBPFJ_00751 | -
Glycine transport via ABC system | ATP [cytosol] + Glycine [periplasm] + H2O [cytosol] → ADP [cytosol] + Glycine [cytosol] + H+ [cytosol] + Phosphate [cytosol] | several | - | HOBPFJ_01734 or (HOBPFJ_04788 and HOBPFJ_04789 and HOBPFJ_04790 and HOBPFJ_04791) | -
Glutathione transport | ATP [cytosol] + Reduced glutathione [extracellular space] + H2O [cytosol] → ADP [cytosol] + Reduced glutathione [cytosol] + H+ [cytosol] + Phosphate [cytosol] | several | - | HOBPFJ_02265 or (HOBPFJ_02265 and HOBPFJ_02266) or (HOBPFJ_03572 and HOBPFJ_03744) | -
H2s transport (diffusion) | Hydrogen sulfide [cytosol] ⇌ Hydrogen sulfide [extracellular space] | several | - | none (spontaneous) | -
Heme transport via ABC system | ATP [cytosol] + H2O [cytosol] + Protoheme [extracellular space] → ADP [cytosol] + H+ [cytosol] + Protoheme [cytosol] + Phosphate [cytosol] | several | 3.6.3.41 | HOBPFJ_05522 | -
Hexanesulfonate transport via ABC system | ATP [cytosol] + H2O [cytosol] + Hexanesulfonate [extracellular space] → ADP [cytosol] + H+ [cytosol] + Hexanesulfonate [cytosol] + Phosphate [cytosol] | several | - | HOBPFJ_00218 | -
Mercury transport | Mercury charged 2 [extracellular space] ⇌ Mercury charged 2 [cytosol] | several | - | HOBPFJ_04454 | -
L-histidine transport via ABC system | ATP [cytosol] + H2O [cytosol] + L-Histidine [extracellular space] → ADP [cytosol] + H+ [cytosol] + L-Histidine [cytosol] + Phosphate [cytosol] | several | 3.6.3.21 | HOBPFJ_00168 or HOBPFJ_01310 or HOBPFJ_01411 or HOBPFJ_04165 or HOBPFJ_05088 or HOBPFJ_05090 or HOBPFJ_05091 or HOBPFJ_05092 | -
Ydroxyphenylacetate transport in via proton symporter | 4-Hydroxyphenylacetate [extracellular space] + H+ [extracellular space] → 4-Hydroxyphenylacetate [cytosol] + H+ [cytosol] | several | - | HOBPFJ_00164 | -
L-isoleucine transport via ABC system | ATP [cytosol] + H2O [cytosol] + L-Isoleucine [extracellular space] → ADP [cytosol] + H+ [cytosol] + L-Isoleucine [cytosol] + Phosphate [cytosol] | several | - | HOBPFJ_00168 or HOBPFJ_01310 or HOBPFJ_01411 or HOBPFJ_04165 or (HOBPFJ_01732 and HOBPFJ_01735) | -
Inositol transport in via ABC transport | ATP [cytosol] + H2O [cytosol] + Myo-Inositol [extracellular space] → ADP [cytosol] + H+ [cytosol] + Myo-Inositol [cytosol] + Phosphate [cytosol] | several | - | HOBPFJ_00531 | -
Inosine transport in via proton symport | H+ [extracellular space] + Inosine [extracellular space] → H+ [cytosol] + Inosine [cytosol] | several | - | HOBPFJ_02164 | -
Isethionate transport via ABC system | ATP [cytosol] + H2O [cytosol] + Isethionate [extracellular space] → ADP [cytosol] + H+ [cytosol] + Isethionate [cytosol] + Phosphate [cytosol] | several | - | HOBPFJ_00218 | -
Potassium transport via uniport (facilitated diffusion) | Potassium [extracellular space] ⇌ Potassium [cytosol] | several | - | HOBPFJ_05549 | -
Cysteate transport via ABC system | L-Cysteate [extracellular space] + ATP [cytosol] + H2O [cytosol] → L-Cysteate [cytosol] + ADP [cytosol] + H+ [cytosol] + Phosphate [cytosol] | several | - | HOBPFJ_00218 | -
L-leucine transport via ABC system | ATP [cytosol] + H2O [cytosol] + L-Leucine [extracellular space] → ADP [cytosol] + H+ [cytosol] + L-Leucine [cytosol] + Phosphate [cytosol] | several | - | HOBPFJ_00168 or HOBPFJ_01310 or HOBPFJ_01411 or HOBPFJ_04165 or (HOBPFJ_01732 and HOBPFJ_01735) | -
L leucine reversible transport via proton symport | H+ [extracellular space] + L-Leucine [extracellular space] → H+ [cytosol] + L-Leucine [cytosol] | several | - | HOBPFJ_01077 | -
L lysine transport out via proton antiport reversible | H+ [extracellular space] + L-Lysine [cytosol] → H+ [cytosol] + L-Lysine [extracellular space] | several | - | HOBPFJ_00649 or HOBPFJ_00730 or HOBPFJ_02772 | -
MALTHPabc | ATP [cytosol] + H2O [cytosol] + Maltoheptaose [extracellular space] → ADP [cytosol] + H+ [cytosol] + Maltoheptaose [cytosol] + Phosphate [cytosol] | several | - | HOBPFJ_00531 and HOBPFJ_00533 | -
Maltohexaose transport via ABC system | ATP [cytosol] + H2O [cytosol] + Maltohexaose [extracellular space] → ADP [cytosol] + H+ [cytosol] + Maltohexaose [cytosol] + Phosphate [cytosol] | several | - | HOBPFJ_00531 and HOBPFJ_00533 | -
Maltotriose transport via ABC system | ATP [cytosol] + H2O [cytosol] + Maltotriose [extracellular space] → ADP [cytosol] + H+ [cytosol] + Maltotriose [cytosol] + Phosphate [cytosol] | several | 3.6.3 | HOBPFJ_00531 and HOBPFJ_00533 | -
Maltose transport via ABC system | ATP [cytosol] + H2O [cytosol] + Maltose [extracellular space] → ADP [cytosol] + H+ [cytosol] + Maltose [cytosol] + Phosphate [cytosol] | several | 3.6.3.19 | HOBPFJ_00531 or HOBPFJ_00532 or HOBPFJ_00533 or (HOBPFJ_00531 and HOBPFJ_00533) or (HOBPFJ_00569 and HOBPFJ_00751) | -
Maltose transport via PEP:Pyr PTS | Maltose [extracellular space] + Phosphoenolpyruvate [cytosol] → Maltose 6'-phosphate [cytosol] + Pyruvate [cytosol] | several | - | HOBPFJ_03494 | -
MAN1P transport inout via proton symport | H+ [extracellular space] + D-Mannose 1-phosphate [extracellular space] ⇌ H+ [cytosol] + D-Mannose 1-phosphate [cytosol] | several | - | - | -
D-mannose transport via PEP:Pyr PTS | D-Mannose [extracellular space] + Phosphoenolpyruvate [cytosol] → D-Mannose 6-phosphate [cytosol] + Pyruvate [cytosol] | several | - | HOBPFJ_03494 | -
D-methionine transport via ABC system | ATP [cytosol] + H2O [cytosol] + D-Methionine [extracellular space] → ADP [cytosol] + H+ [cytosol] + D-Methionine [cytosol] + Phosphate [cytosol] | several | - | HOBPFJ_01411 or HOBPFJ_03454 | -
L methionine R oxide transport via ABC system | ATP [cytosol] + H2O [cytosol] + L methionine R oxide [extracellular space] → ADP [cytosol] + H+ [cytosol] + L methionine R oxide [cytosol] + Phosphate [cytosol] | several | - | HOBPFJ_01411 or HOBPFJ_03454 | -
L methionine S oxide transport via ABC system | ATP [cytosol] + H2O [cytosol] + L Methionine S oxide [extracellular space] → ADP [cytosol] + H+ [cytosol] + L Methionine S oxide [cytosol] + Phosphate [cytosol] | several | - | HOBPFJ_01411 or HOBPFJ_03454 | -
L-methionine transport via ABC system | ATP [cytosol] + H2O [cytosol] + L-Methionine [extracellular space] → ADP [cytosol] + H+ [cytosol] + L-Methionine [cytosol] + Phosphate [cytosol] | several | - | HOBPFJ_00168 or HOBPFJ_01310 or HOBPFJ_01411 or HOBPFJ_03454 or HOBPFJ_04165 | -
Mannitol transport via PEP:Pyr PTS | D-Mannitol [extracellular space] + Phosphoenolpyruvate [cytosol] → D-Mannitol 1-phosphate [cytosol] + Pyruvate [cytosol] | several | - | HOBPFJ_03494 | -
Manganese transport via ABC system | ATP [cytosol] + H2O [cytosol] + Manganese [extracellular space] → ADP [cytosol] + H+ [cytosol] + Manganese [cytosol] + Phosphate [cytosol] | several | 3.6.3.35 | HOBPFJ_03147 or (HOBPFJ_03765 and HOBPFJ_03766) or (HOBPFJ_03766 and HOBPFJ_03767) | -
Manganese transport in via proton symport | H+ [extracellular space] + Manganese [extracellular space] → H+ [cytosol] + Manganese [cytosol] | several | - | HOBPFJ_01527 | -
Molybdate transport via ABC system | ATP [cytosol] + H2O [cytosol] + Molybdate [extracellular space] → ADP [cytosol] + H+ [cytosol] + Molybdate [cytosol] + Phosphate [cytosol] | several | 3.6.3.29 | HOBPFJ_00926 or HOBPFJ_03529 | -
Methanesulfonate transport via ABC system | ATP [cytosol] + H2O [cytosol] + Methanesulfonate [extracellular space] → ADP [cytosol] + H+ [cytosol] + Methanesulfonate [cytosol] + Phosphate [cytosol] | several | - | HOBPFJ_00218 | -
Nickel transport via ABC system | ATP [cytosol] + H2O [cytosol] + Nickel [extracellular space] → ADP [cytosol] + H+ [cytosol] + Nickel [cytosol] + Phosphate [cytosol] | several | 3.6.3.24 | HOBPFJ_05374 | -
Octadecanoate transport via proton symport | H+ [periplasm] + Octadecanoate (n-C18:0) [periplasm] → H+ [cytosol] + Octadecanoate (n-C18:0) [cytosol] | several | - | HOBPFJ_05343 | -
Octadecenoate transport via proton symport | H+ [periplasm] + Octadecenoate (n-C18:1) [periplasm] → H+ [cytosol] + Octadecenoate (n-C18:1) [cytosol] | several | - | HOBPFJ_05343 | -
Phosphate transport via ABC system | ATP [cytosol] + H2O [cytosol] + Phosphate [extracellular space] → ADP [cytosol] + H+ [cytosol] + 2 Phosphate [cytosol] | several | 3.6.3.27 | HOBPFJ_01180 or HOBPFJ_01670 or HOBPFJ_03719 | -
Phosphate transport in/out via three Na+ symporter | 3 Sodium [extracellular space] + Phosphate [extracellular space] → 3 Sodium [cytosol] + Phosphate [cytosol] | several | - | HOBPFJ_04669 | -
L-proline transport via ABC system | ATP [cytosol] + H2O [cytosol] + L-Proline [extracellular space] → ADP [cytosol] + H+ [cytosol] + Phosphate [cytosol] + L-Proline [cytosol] | several | - | HOBPFJ_00168 or HOBPFJ_01310 or HOBPFJ_01411 or HOBPFJ_04165 or HOBPFJ_05254 or (HOBPFJ_04150 and HOBPFJ_04151) or (HOBPFJ_01029 and HOBPFJ_04150 and HOBPFJ_04151) | -
Putrescine transport via ABC system | ATP [cytosol] + H2O [cytosol] + Putrescine [extracellular space] → ADP [cytosol] + H+ [cytosol] + Phosphate [cytosol] + Putrescine [cytosol] | several | 3.6.3.31 | HOBPFJ_00230 or HOBPFJ_00232 or HOBPFJ_00401 or HOBPFJ_01505 or HOBPFJ_03227 or HOBPFJ_03521 or HOBPFJ_04987 or (HOBPFJ_00401 and HOBPFJ_01506) or (HOBPFJ_00401 and HOBPFJ_00568 and HOBPFJ_01506) | -
L-rhamnose transport (ATP-dependent) | ATP [cytosol] + H2O [cytosol] + L-Rhamnose [extracellular space] → ADP [cytosol] + H+ [cytosol] + Phosphate [cytosol] + L-Rhamnose [cytosol] | several | - | HOBPFJ_01432 and HOBPFJ_05375 | -
L-serine transport via ABC system (periplasm) | ATP [cytosol] + H2O [cytosol] + L-Serine [periplasm] → ADP [cytosol] + H+ [cytosol] + Phosphate [cytosol] + L-Serine [cytosol] | several | - | HOBPFJ_01734 | -
SKMt2 | H+ [extracellular space] + Shikimate [extracellular space] → H+ [cytosol] + Shikimate [cytosol] | several | - | HOBPFJ_02658 | -
Sulfate transport in via proton symport | H+ [extracellular space] + Sulfate [extracellular space] → H+ [cytosol] + Sulfate [cytosol] | several | - | HOBPFJ_00224 or HOBPFJ_02841 | -
Spermidine transport via ABC system | ATP [cytosol] + H2O [cytosol] + Spermidine [extracellular space] → ADP [cytosol] + H+ [cytosol] + Phosphate [cytosol] + Spermidine [cytosol] | several | 3.6.3.31 | HOBPFJ_00232 or HOBPFJ_00401 or HOBPFJ_01505 or (HOBPFJ_00401 and HOBPFJ_00568 and HOBPFJ_01506) | -
Sucrose ABC transporter (periplasm) | ATP [cytosol] + H2O [cytosol] + Sucrose [periplasm] → ADP [cytosol] + H+ [cytosol] + Phosphate [cytosol] + Sucrose [cytosol] | several | - | HOBPFJ_00533 and HOBPFJ_00569 | -
Sucrose transport via PEP:Pyr PTS | Phosphoenolpyruvate [cytosol] + Sucrose [extracellular space] → Pyruvate [cytosol] + Sucrose 6-phosphate [cytosol] | several | - | HOBPFJ_03494 | -
Sulfoacetate transport via ABC system | ATP [cytosol] + H2O [cytosol] + Sulfoacetate [extracellular space] → ADP [cytosol] + H+ [cytosol] + Phosphate [cytosol] + Sulfoacetate [cytosol] | several | - | HOBPFJ_00218 | -
Sulfate transport via ABC system | ATP [cytosol] + H2O [cytosol] + Sulfate [extracellular space] → ADP [cytosol] + H+ [cytosol] + Phosphate [cytosol] + Sulfate [cytosol] | several | 3.6.3.25 | HOBPFJ_01505 or HOBPFJ_03486 or HOBPFJ_03529 or HOBPFJ_04006 | -
Taurine transport via ABC system | ATP [cytosol] + H2O [cytosol] + Taurine [extracellular space] → ADP [cytosol] + H+ [cytosol] + Phosphate [cytosol] + Taurine [cytosol] | several | 3.6.3.36 | HOBPFJ_00218 or (HOBPFJ_00218 and HOBPFJ_03950) | -
Trehalose  transport via ABC system | ATP [cytosol] + H2O [cytosol] + Trehalose [extracellular space] → ADP [cytosol] + H+ [cytosol] + Phosphate [cytosol] + Trehalose [cytosol] | several | - | HOBPFJ_00531 and HOBPFJ_00533 | -
Trehalose transport via PEP:Pyr PTS | Phosphoenolpyruvate [cytosol] + Trehalose [extracellular space] → Pyruvate [cytosol] + Alpha,alpha'-Trehalose 6-phosphate [cytosol] | several | 2.7.1.69 | HOBPFJ_03494 | -
Thiosulfate permease | H+ [extracellular space] + Thiosulfate [extracellular space] → H+ [cytosol] + Thiosulfate [cytosol] | several | - | HOBPFJ_01950 | -
Thiosulfate transport via ABC system | ATP [cytosol] + H2O [cytosol] + Thiosulfate [extracellular space] → ADP [cytosol] + H+ [cytosol] + Phosphate [cytosol] + Thiosulfate [cytosol] | several | 3.6.3.25 | HOBPFJ_01505 or HOBPFJ_03529 | -
Tetracyline/H+ Antiport | H+ [extracellular space] + Tetracycline [cytosol] → H+ [cytosol] + Tetracycline [extracellular space] | several | - | HOBPFJ_03146 | -
Uracil transport in via proton symport | H+ [extracellular space] + Uracil [extracellular space] → H+ [cytosol] + Uracil [cytosol] | several | - | HOBPFJ_04148 | -
L-valine transport via ABC system | ATP [cytosol] + H2O [cytosol] + L-Valine [extracellular space] → ADP [cytosol] + H+ [cytosol] + Phosphate [cytosol] + L-Valine [cytosol] | several | - | HOBPFJ_00168 or HOBPFJ_01310 or HOBPFJ_01411 or HOBPFJ_04165 or (HOBPFJ_01732 and HOBPFJ_01735) | -
L valine reversible transport via proton symport | H+ [extracellular space] + L-Valine [extracellular space] → H+ [cytosol] + L-Valine [cytosol] | several | - | HOBPFJ_01077 | -
Xanthine transport in via proton symport | H+ [extracellular space] + Xanthine [extracellular space] → H+ [cytosol] + Xanthine [cytosol] | several | - | HOBPFJ_02257 | -
D-xylose transport via ABC system | ATP [cytosol] + H2O [cytosol] + D-Xylose [extracellular space] → ADP [cytosol] + H+ [cytosol] + Phosphate [cytosol] + D-Xylose [cytosol] | several | - | HOBPFJ_01432 or HOBPFJ_01747 | -
D-xylose transport in via proton symport | H+ [extracellular space] + D-Xylose [extracellular space] → H+ [cytosol] + D-Xylose [cytosol] | several | - | HOBPFJ_02479 | -
Zinc transport via ABC system | ATP [cytosol] + H2O [cytosol] + Zinc [extracellular space] → ADP [cytosol] + H+ [cytosol] + Phosphate [cytosol] + Zinc [cytosol] | several | 3.6.3.5 | HOBPFJ_00812 or HOBPFJ_03765 or HOBPFJ_05314 | -
Acetoin transport via ABC system | R Acetoin [extracellular space] + ATP [cytosol] + H2O [cytosol] → R Acetoin [cytosol] + ADP [cytosol] + H+ [cytosol] + Phosphate [cytosol] | several | - | HOBPFJ_05458 or (HOBPFJ_01627 and HOBPFJ_05336) | -
Acetoin efflux  via ABC system | R Acetoin [cytosol] + ATP [cytosol] + H2O [cytosol] → R Acetoin [extracellular space] + ADP [cytosol] + H+ [cytosol] + Phosphate [cytosol] | several | - | HOBPFJ_01627 and HOBPFJ_05336 | -
Calcium transport inout via proton antiporter | Calcium [cytosol] + H+ [extracellular space] → Calcium [extracellular space] + H+ [cytosol] | several | - | HOBPFJ_04462 | -
Citrate transport in via Ca complex | Calcium [extracellular space] + Citrate [extracellular space] + H+ [extracellular space] → Calcium [cytosol] + Citrate [cytosol] + H+ [cytosol] | several | - | HOBPFJ_02012 | -
Citrate transport in via Mg complex | Citrate [extracellular space] + H+ [extracellular space] + Magnesium [extracellular space] → Citrate [cytosol] + H+ [cytosol] + Magnesium [cytosol] | several | - | HOBPFJ_02012 | -
Magnesium transport in/out via permease (no H+) | Magnesium [cytosol] ⇌ Magnesium [extracellular space] | several | - | HOBPFJ_00763 or HOBPFJ_02293 or HOBPFJ_02460 | -
Isocitrate transport in via Mg complex | H+ [extracellular space] + Isocitrate [extracellular space] + Magnesium [extracellular space] → H+ [cytosol] + Isocitrate [cytosol] + Magnesium [cytosol] | several | - | HOBPFJ_02012 | -
Citrate transport in via Co complex | Citrate [extracellular space] + Co2+ [extracellular space] + H+ [extracellular space] → Citrate [cytosol] + Co2+ [cytosol] + H+ [cytosol] | several | - | HOBPFJ_02012 | -
Cobalt (Co+2) transport via diffusion (extracellular to cytoplasm) | Co2+ [cytosol] ⇌ Co2+ [extracellular space] | several | - | HOBPFJ_02460 | -
Cobalt transport via ABC system | ATP [cytosol] + Co2+ [extracellular space] + H2O [cytosol] → ADP [cytosol] + Co2+ [cytosol] + H+ [cytosol] + Phosphate [cytosol] | several | - | HOBPFJ_02973 | -
Copper transport via ABC system | ATP [cytosol] + Copper [extracellular space] + H2O [cytosol] → ADP [cytosol] + Copper [cytosol] + H+ [cytosol] + Phosphate [cytosol] | several | 3.6.3.4 | HOBPFJ_02228 | -
Copper export via ATPase | ATP [cytosol] + Copper [cytosol] + H2O [cytosol] → ADP [cytosol] + Copper [extracellular space] + H+ [cytosol] + Phosphate [cytosol] | several | 3.6.3.4 | HOBPFJ_02228 or HOBPFJ_04454 | -
D-ribose transport via ABC system | ATP [cytosol] + H2O [cytosol] + D-Ribose [extracellular space] → ADP [cytosol] + H+ [cytosol] + Phosphate [cytosol] + D-Ribose [cytosol] | several | 3.6.3.17 | HOBPFJ_00622 or (HOBPFJ_00531 and HOBPFJ_00533) or (HOBPFJ_00550 and HOBPFJ_00621) or (HOBPFJ_00569 and HOBPFJ_00751) or (HOBPFJ_00620 and HOBPFJ_00622) or (HOBPFJ_00621 and HOBPFJ_01129) or (HOBPFJ_00548 and HOBPFJ_00550 and HOBPFJ_01128) or (HOBPFJ_00549 and HOBPFJ_00550 and HOBPFJ_00621) | -
D ribose transport out via ABC system | ATP [cytosol] + H2O [cytosol] + D-Ribose [cytosol] → ADP [cytosol] + H+ [cytosol] + Phosphate [cytosol] + D-Ribose [extracellular space] | several | - | HOBPFJ_00549 and HOBPFJ_00550 and HOBPFJ_00621 | -
Boundary reactions, extracellular space, both ways: 4-Hydroxy-benzyl alcohol; L Arabinitol; Methanethiol; Chloride; 1-deoxy-D-xylulose; 3-[(3aS,4S,5R,7aS)-5-hydroxy-7a-methyl-1-oxo-octahydro-1H-indene-4-carboxylate.
Boundary reactions, cytosol, both ways: Arsenite.

Subsystem: Transport